bin_126 (David-Lee86/min-com-choc): dipyrromethane cofactor biosynthesis
Organism: an organism or community that the file does not name
4 reactions.

- an apo-[hydroxymethylbilane synthase]-L-cysteine + preuroporphyrinogen => a [hydroxymethylbilane synthase] ES2 intermediate + H2O in the cytosol. RXN-21522, no gene assigned.
- a [hydroxymethylbilane synthase] ES2 intermediate + porphobilinogen => a [hydroxymethylbilane synthase] ES3 intermediate + ammonium in the cytosol. RXN-21523, no gene assigned.
- a [hydroxymethylbilane synthase] ES3 intermediate + porphobilinogen => a [hydroxymethylbilane synthase] ES4 intermediate + ammonium in the cytosol. RXN-21524, no gene assigned.
- a [hydroxymethylbilane synthase] ES4 intermediate + H2O => preuroporphyrinogen + a holo-[hydroxymethylbilane synthase] in the cytosol. RXN-21525, no gene assigned.